# Cardiolipin Biosynthesis CL(8:0/19:0/i-21:0/24:0) (SMP0327829)

Organism: Mus musculus
Category: Metabolite Pathway / Metabolic

## Summary
Cardiolipin (CL) is an important component of the inner mitochondrial membrane where it constitutes about 20% of the total lipid composition. It is essential for the optimal function of numerous enzymes that are involved in mitochondrial energy metabolism (Wikipedia). Cardiolipin biosynthesis occurs mainly in the mitochondria, but there also exists an alternative synthesis route for CDP-diacylglycerol that takes place in the endoplasmic reticulum. This second route may supplement this pathway. All membrane-localized enzymes are coloured dark green in the image. First, dihydroxyacetone phosphate (or glycerone phosphate) from glycolysis is used by the cytosolic enzyme glycerol-3-phosphate dehydrogenase [NAD(+)] to synthesize sn-glycerol 3-phosphate. Second, the mitochondrial outer membrane enzyme glycerol-3-phosphate acyltransferase esterifies an acyl-group to the sn-1 position of sn-glycerol 3-phosphate to form 1-acyl-sn-glycerol 3-phosphate (lysophosphatidic acid or LPA). Third, the enzyme 1-acyl-sn-glycerol-3-phosphate acyltransferase converts LPA into phosphatidic acid (PA or 1,2-diacyl-sn-glycerol 3-phosphate) by esterifying an acyl-group to the sn-2 position of the glycerol backbone. PA is then transferred to the inner mitochondrial membrane to continue cardiolipin synthesis. Fourth, magnesium-dependent phosphatidate cytidylyltransferase catalyzes the conversion of PA into CDP-diacylglycerol. Fifth, CDP-diacylglycerol--glycerol-3-phosphate 3-phosphatidyltransferase synthesizes phosphatidylglycerophosphate (PGP). Sixth, phosphatidylglycerophosphatase and protein-tyrosine phosphatase dephosphorylates PGP to form phosphatidylglycerol (PG). Last, cardiolipin synthase catalyzes the synthesis of cardiolipin by transferring a phosphatidyl group from a second CDP-diacylglycerol to PG. It requires a divalent metal cation cofactor.

## References
PMID 3027100, PMID 3755721, PMID 3015943, PMID 1721057, PMID 16682971, PMID 16141072